P3_D2 (Mvgnu/glyclact): Aromatic Compounds Degradation, Gallic acid Metabolism
Organism: an organism or community that the file does not name
4 reactions and 2 genes.
The model file names no subsystems; reactions are grouped by the subsystem or pathway that their identifiers have in BiGG, VMH, KEGG or MetaCyc, so a group may be only a fragment of its pathway.

reaction | equation | compartment | EC | gene rule | PMID
Gallic acid dioxygenase | Gallic acid + O2 => 2 H+ + 4-oxalomesaconate (keto form) | cytosol | - | HCFLCFEL_01589 | -
4 oxalmesaconate isomerase | 4-oxalomesaconate (keto form) <=> 4-Carboxy-2-hydroxyhexa-2,4-dienedioate | cytosol | 5.3.3.10 | - | -
4 oxalmesaconate hydratase | H2O + 4-Carboxy-2-hydroxyhexa-2,4-dienedioate => 4-oxalcitromalate | cytosol | 4.2.1.80 | - | -
4 oxalcitromalate aldolase | 4-oxalcitromalate => Oxaloacetate + Pyruvate | cytosol | 4.1.3.17 | HCFLCFEL_01591 | -